Glycerophospholipid metabolism in Salmonella enterica subsp enterica serovar Enteritidis str CDC 2010K 1441 (part 1 of 2)
Subsystem of AGORA2 Salmonella enterica subsp enterica serovar Enteritidis str CDC 2010K 1441, a genome-scale metabolic model of Salmonella enterica subsp enterica serovar Enteritidis str CDC 2010K 1441, version 2.01. It holds 189 reactions and 26 genes.

1. 14-methyl-hexa-decanoyl-ACP[acyl-carrier-protein] transferase, EC 2.3.1.180
   14-methyl-hexa-decanoyl-ACP + CoA <-> acyl carrier protein + fa12coa,Anteiso-C17:0 CoA Anteisoheptadecanoyl-CoA  (cytosol)
   Genes: SEEE1441_RS41195
   MetaNetX MNXR53361

2. 2-methylbutanoyl-CoA[acyl-carrier-protein] transferase, EC 2.3.1.180
   2-methylbutanoyl-CoA(4-) + acyl carrier protein <-> 2-methylbutanoyl-ACP,2-methylbutyryl-ACP + CoA  (cytosol)
   Genes: SEEE1441_RS41195
   MetaNetX MNXR53357

3. 12-methyl-tetra-decanoyl-ACP[acyl-carrier-protein] transferase, EC 2.3.1.180
   12-methyl-tetra-decanoyl-ACP + CoA <-> acyl carrier protein + fa4coa,Anteiso-C15:0 CoA Anteisopentadecanoyl-CoA  (cytosol)
   Genes: SEEE1441_RS41195
   MetaNetX MNXR53360

4. 2-methylpropionyl-CoA[acyl-carrier-protein] transferase, EC 2.3.1.180
   acyl carrier protein + isobutyryl-CoA(4-) <-> 2-methylpropionyl-ACP,isobutyryl-ACP + CoA  (cytosol)
   Genes: SEEE1441_RS41195
   MetaNetX MNXR53359

5. 14-methyl-pentadecanoyl-ACP[acyl-carrier-protein] transferase, EC 2.3.1.180
   14-methyl-pentadecanoyl-ACP + CoA <-> acyl carrier protein + fa6coa,Iso-C16:0 CoA Isohexadecanoyl-CoA  (cytosol)
   Genes: SEEE1441_RS41195
   MetaNetX MNXR53365

6. 15-methyl-hexa-decanoyl-ACP[acyl-carrier-protein] transferase, EC 2.3.1.180
   15-methyl-hexa-decanoyl-ACP + CoA <-> acyl carrier protein + fa11coa, Iso-C17:0 CoA Isoheptadecanoyl-CoA  (cytosol)
   Genes: SEEE1441_RS41195
   MetaNetX MNXR53363

7. 13-methyl-tetra-decanoyl-ACP[acyl-carrier-protein] transferase, EC 2.3.1.180
   13-methyl-tetra-decanoyl-ACP + CoA <-> acyl carrier protein + fa3coa,Iso-C15:0 CoA Isopentadecanoyl-CoA  (cytosol)
   Genes: SEEE1441_RS41195
   MetaNetX MNXR53362

8. 12-methyl-tridecanoyl-ACP[acyl-carrier-protein] transferase, EC 2.3.1.180
   12-methyl-tridecanoyl-ACP + CoA <-> acyl carrier protein + fa1coa,Iso-C14:0 CoA Isotetradecanoyl-CoA  (cytosol)
   Genes: SEEE1441_RS41195
   MetaNetX MNXR53364

9. 3-methylbutanoyl-CoA[acyl-carrier-protein] transferase, EC 2.3.1.180
   acyl carrier protein + Isovaleryl-CoA <-> 3-methylbutanoyl-ACP,isovaleryl-ACP + CoA  (cytosol)
   Genes: SEEE1441_RS41195
   MetaNetX MNXR53358

10. hexadecanoyl-ACP[acyl-carrier-protein] transferase, EC 2.3.1.180
   CoA + Palmitoyl-ACP (n-C16:0ACP) <-> acyl carrier protein + Palmitoyl-CoA (n-C16:0CoA)  (cytosol)
   Genes: SEEE1441_RS41195
   MetaNetX MNXR78083

11. stearyl-ACP[acyl-carrier-protein] transferase, EC 2.3.1.180
   CoA + Octadecanoyl-ACP (n-C18:0ACP) <-> acyl carrier protein + Stearoyl-CoA (n-C18:0CoA)  (cytosol)
   Genes: SEEE1441_RS41195
   MetaNetX MNXR53368

12. tetradecanoyl-ACP[acyl-carrier-protein] transferase, EC 2.3.1.180
   CoA + Myristoyl-ACP (n-C14:0ACP) <-> acyl carrier protein + Tetradecanoyl-CoA (n-C14:0CoA)  (cytosol)
   Genes: SEEE1441_RS41195
   MetaNetX MNXR53366

13. myristoyl-1-acylglycerol-3-phosphate O-acyltransferase, EC 2.3.1.51
   1-tetradecanoyl-sn-glycerol 3-phosphate + Tetradecanoyl-CoA (n-C14:0CoA) -> CoA + 1,2-ditetradecanoyl-sn-glycerol 3-phosphate  (cytosol)
   Genes: SEEE1441_RS38345
   MetaNetX MNXR94333

14. CDP-diacylglycerol synthetase (n-C14:0), EC 2.7.7.41
   CTP + H+ + 1,2-ditetradecanoyl-sn-glycerol 3-phosphate -> CDP-1,2-ditetradecanoylglycerol + Diphosphate  (cytosol)
   Genes: SEEE1441_RS30665
   MetaNetX MNXR82152

15. CDP-Diacylglycerol pyrophostatase (n-C14:0), EC 3.6.1.26
   CDP-1,2-ditetradecanoylglycerol + H2O -> CMP + 2 H+ + 1,2-ditetradecanoyl-sn-glycerol 3-phosphate  (cytosol)
   Genes: SEEE1441_RS34270
   MetaNetX MNXR81884

16. Phosphatidylglycerol synthase (n-C14:0), EC 2.7.8.5
   CDP-1,2-ditetradecanoylglycerol + Glycerol 3-phosphate -> CMP + H+ + Phosphatidylglycerophosphate (ditetradecanoyl, n-C14:0)  (cytosol)
   Genes: SEEE1441_RS44960
   MetaNetX MNXR69693

17. phosphatidylglycerol phosphate phosphatase (n-C14:0), EC 3.1.3.27
   H2O + Phosphatidylglycerophosphate (ditetradecanoyl, n-C14:0) -> Phosphatidylglycerol (ditetradecanoyl, n-C14:0) + phosphate  (cytosol)
   Genes: SEEE1441_RS32320 or SEEE1441_RS29120
   MetaNetX MNXR94243

18. myristoyl-cardiolipin synthase, EC 2.7.8.-
   2 Phosphatidylglycerol (ditetradecanoyl, n-C14:0) <-> cardiolipin (tetratetradecanoyl, n-C14:0) + Glycerol  (cytosol)
   Genes: SEEE1441_RS28975 or SEEE1441_RS43465
   MetaNetX MNXR94338

19. palmitoyl-cardiolipin synthase, EC 2.7.8.-
   2 Phosphatidylglycerol (dihexadecanoyl, n-C16:0) <-> cardiolipin (tetrahexadecanoyl, n-C16:0) + Glycerol  (cytosol)
   Genes: SEEE1441_RS28975 or SEEE1441_RS43465
   MetaNetX MNXR80553

20. stearoyl-cardiolipin synthase, EC 2.7.8.-
   2 Phosphatidylglycerol (dioctadecanoyl, n-C18:0) <-> cardiolipin (tetraoctadecanoyl, n-C18:0) + Glycerol  (cytosol)
   Genes: SEEE1441_RS43465 or SEEE1441_RS28975
   MetaNetX MNXR80555

21. anteisopentadecanoyl-cardiolipin synthase, EC 2.7.8.-
   2 Phosphatidylglycerol (12-methyl-tetradecanoyl, anteiso-C15) <-> cardiolipin (12-methyl-tetradecanoyl, anteiso-C15) + Glycerol  (cytosol)
   Genes: SEEE1441_RS43465 or SEEE1441_RS28975
   MetaNetX MNXR80560

22. anteisoheptadecanoyl-cardiolipin synthase, EC 2.7.8.-
   2 Phosphatidylglycerol (14-methyl-hexadecanoyl, anteiso-C17) <-> cardiolipin (14-methyl-hexadecanoyl, anteiso-C17) + Glycerol  (cytosol)
   Genes: SEEE1441_RS43465 or SEEE1441_RS28975
   MetaNetX MNXR80557

23. isotetradecanoyl-cardiolipin synthase, EC 2.7.8.-
   2 Phosphatidylglycerol (12-methyltridecanoyl, iso-C14) <-> cardiolipin (12-methyl-tridecanoyl, iso-C14) + Glycerol  (cytosol)
   Genes: SEEE1441_RS43465 or SEEE1441_RS28975
   MetaNetX MNXR80558

24. isopentadecanoyl-cardiolipin synthase, EC 2.7.8.-
   2 Phosphatidylglycerol (13-methyltetradecanoyl, iso-C15) <-> cardiolipin (13-methyl-tetradecanoyl, iso-C15) + Glycerol  (cytosol)
   Genes: SEEE1441_RS43465 or SEEE1441_RS28975
   MetaNetX MNXR80559

25. isohexadecanoyl-cardiolipin synthase, EC 2.7.8.-
   2 Phosphatidylglycerol (14-methylpentadecanoyl, iso-C16) <-> cardiolipin (14-methyl-pentadecanoyl, iso-C16) + Glycerol  (cytosol)
   Genes: SEEE1441_RS28975 or SEEE1441_RS43465
   MetaNetX MNXR80561

26. isoheptadecanoyl-cardiolipin synthase, EC 2.7.8.-
   2 Phosphatidylglycerol (15-methyl-hexadecanoyl, iso-C17) <-> cardiolipin (15-methyl-hexadecanoyl, iso-C17) + Glycerol  (cytosol)
   Genes: SEEE1441_RS28975 or SEEE1441_RS43465
   MetaNetX MNXR80556

27. Glycerol dehydrogenase, EC 1.1.1.6
   Glycerol + NAD+ -> glycerone + H+ + NADH  (cytosol)
   Genes: SEEE1441_RS34040 or SEEE1441_RS33160 or SEEE1441_RS41910
   MetaNetX MNXR69172

28. Glycerol Kinase, EC 2.7.1.30
   ATP + Glycerol -> ADP + Glycerol 3-phosphate + H+  (cytosol)
   Genes: SEEE1441_RS34165
   Rhea 21647; KEGG R00847; MetaNetX MNXR100348

29. glycerol-3-phosphate acyltransferase (C12:0), EC 2.3.1.15
   Dodecanoyl-ACP (n-C12:0ACP) + Glycerol 3-phosphate -> 1-acyl-sn-glycerol 3-phosphate(2-) + acyl carrier protein  (cytosol)
   Genes: SEEE1441_RS31035 or (SEEE1441_RS41205 and SEEE1441_RS38510)
   MetaNetX MNXR55513

30. 1-tetradecanoyl-sn-glycerol 3-phosphate O-acyltransferase (n-C12:0), EC 2.3.1.51
   1-acyl-sn-glycerol 3-phosphate(2-) + Dodecanoyl-ACP (n-C12:0ACP) -> acyl carrier protein + 1,2-didodecanoyl-sn-glycerol 3-phosphate  (cytosol)
   Genes: SEEE1441_RS38345
   MetaNetX MNXR68311

31. CDP-diacylglycerol synthetase (n-C12:0), EC 2.7.7.41
   CTP + H+ + 1,2-didodecanoyl-sn-glycerol 3-phosphate -> CDP-1,2-didodecanoylglycerol + Diphosphate  (cytosol)
   Genes: SEEE1441_RS30665
   MetaNetX MNXR68647

32. CDP-Diacylglycerol pyrophostatase (n-C12:0), EC 3.6.1.26
   CDP-1,2-didodecanoylglycerol + H2O -> CMP + 2 H+ + 1,2-didodecanoyl-sn-glycerol 3-phosphate  (cytosol)
   Genes: SEEE1441_RS34270
   MetaNetX MNXR68488

33. Phosphatidylglycerol synthase (n-C12:0), EC 2.7.8.5
   CDP-1,2-didodecanoylglycerol + Glycerol 3-phosphate -> CMP + H+ + Phosphatidylglycerophosphate (didodecanoyl, n-C12:0)  (cytosol)
   Genes: SEEE1441_RS44960
   MetaNetX MNXR69692

34. phosphatidylglycerol phosphate phosphatase (n-C14:0), EC 3.1.3.27
   H2O + Phosphatidylglycerophosphate (didodecanoyl, n-C12:0) -> Phosphatidylglycerol (didodecanoyl, n-C12:0) + phosphate  (cytosol)
   Genes: SEEE1441_RS32320 or SEEE1441_RS29120
   MetaNetX MNXR69680

35. Phosphatidylserine syntase (n-C12:0), EC 2.7.8.8
   CDP-1,2-didodecanoylglycerol + L-serine -> CMP + H+ + phosphatidylserine (didodecanoyl, n-C12:0)  (cytosol)
   Genes: SEEE1441_RS24745
   MetaNetX MNXR69812

36. Phosphatidylserine decarboxylase (n-C12:0), EC 4.1.1.65
   H+ + phosphatidylserine (didodecanoyl, n-C12:0) -> CO2 + phosphatidylethanolamine (didodecanoyl, n-C12:0)  (cytosol)
   Genes: SEEE1441_RS31570
   MetaNetX MNXR84034

37. Lysophospholipase L1 (2-acylglycerophosphotidate, n-C12:0), EC 3.1.1.5
   1-acyl-sn-glycerol 3-phosphate(2-) + H2O -> laurate + Glycerol 3-phosphate + H+  (cytosol)
   Genes: SEEE1441_RS24885
   MetaNetX MNXR3269

38. glycerol-3-phosphate acyltransferase (C14:0), EC 2.3.1.15
   Glycerol 3-phosphate + Myristoyl-ACP (n-C14:0ACP) -> 1-tetradecanoyl-sn-glycerol 3-phosphate + acyl carrier protein  (cytosol)
   Genes: SEEE1441_RS31035 or (SEEE1441_RS38510 and SEEE1441_RS41205)
   MetaNetX MNXR69065

39. 1-tetradecanoyl-sn-glycerol 3-phosphate O-acyltransferase (n-C14:0), EC 2.3.1.51
   1-tetradecanoyl-sn-glycerol 3-phosphate + Myristoyl-ACP (n-C14:0ACP) -> acyl carrier protein + 1,2-ditetradecanoyl-sn-glycerol 3-phosphate  (cytosol)
   Genes: SEEE1441_RS38345
   MetaNetX MNXR81582

40. Lysophospholipase L1 (2-acylglycerophosphotidate, n-C14:0), EC 3.1.1.5
   1-tetradecanoyl-sn-glycerol 3-phosphate + H2O -> Glycerol 3-phosphate + H+ + tetradecanoate (n-C14:0)  (cytosol)
   Genes: SEEE1441_RS24885
   MetaNetX MNXR3270

41. glycerol-3-phosphate acyltransferase (C14:1), EC 2.3.1.15
   Glycerol 3-phosphate + cis-tetradec-7-enoyl-[acyl-carrier protein] (n-C14:1) -> 1-tetradec-7-enoyl-sn-glycerol 3-phosphate + acyl carrier protein  (cytosol)
   Genes: SEEE1441_RS31035 or (SEEE1441_RS41205 and SEEE1441_RS38510)
   MetaNetX MNXR69066

42. 1-tetradec-7-enoyl-sn-glycerol 3-phosphate O-acyltransferase (n-C14:1), EC 2.3.1.51
   1-tetradec-7-enoyl-sn-glycerol 3-phosphate + cis-tetradec-7-enoyl-[acyl-carrier protein] (n-C14:1) -> acyl carrier protein + 1,2-ditetradec-7-enoyl-sn-glycerol 3-phosphate  (cytosol)
   Genes: SEEE1441_RS38345
   MetaNetX MNXR68313

43. CDP-diacylglycerol synthetase (n-C14:1), EC 2.7.7.41
   CTP + H+ + 1,2-ditetradec-7-enoyl-sn-glycerol 3-phosphate -> CDP-1,2-ditetradec-7-enoylglycerol + Diphosphate  (cytosol)
   Genes: SEEE1441_RS30665
   MetaNetX MNXR68649

44. CDP-Diacylglycerol pyrophostatase (n-C14:1), EC 3.6.1.26
   CDP-1,2-ditetradec-7-enoylglycerol + H2O -> CMP + 2 H+ + 1,2-ditetradec-7-enoyl-sn-glycerol 3-phosphate  (cytosol)
   Genes: SEEE1441_RS34270
   MetaNetX MNXR68490

45. Phosphatidylglycerol synthase (n-C14:1), EC 2.7.8.5
   CDP-1,2-ditetradec-7-enoylglycerol + Glycerol 3-phosphate -> CMP + H+ + Phosphatidylglycerophosphate (ditetradec-7-enoyl, n-C14:1)  (cytosol)
   Genes: SEEE1441_RS44960
   MetaNetX MNXR69694

46. phosphatidylglycerol phosphate phosphatase (n-C14:1), EC 3.1.3.27
   H2O + Phosphatidylglycerophosphate (ditetradec-7-enoyl, n-C14:1) -> Phosphatidylglycerol (ditetradec-7-enoyl, n-C14:1) + phosphate  (cytosol)
   Genes: SEEE1441_RS32320 or SEEE1441_RS29120
   MetaNetX MNXR94244

47. Phosphatidylserine syntase (n-C14:1), EC 2.7.8.8
   CDP-1,2-ditetradec-7-enoylglycerol + L-serine -> CMP + H+ + phosphatidylserine (ditetradec-7-enoyl, n-C14:1)  (cytosol)
   Genes: SEEE1441_RS24745
   MetaNetX MNXR69814

48. Phosphatidylserine decarboxylase (n-C14:1), EC 4.1.1.65
   H+ + phosphatidylserine (ditetradec-7-enoyl, n-C14:1) -> CO2 + phosphatidylethanolamine (ditetradec-7-enoyl, n-C14:1)  (cytosol)
   Genes: SEEE1441_RS31570
   MetaNetX MNXR94266

49. Lysophospholipase L1 (2-acylglycerophosphotidate, n-C14:1), EC 3.1.1.5
   1-tetradec-7-enoyl-sn-glycerol 3-phosphate + H2O -> Glycerol 3-phosphate + H+ + tetradecenoate (n-C14:1)  (cytosol)
   Genes: SEEE1441_RS24885
   MetaNetX MNXR69333

50. glycerol-3-phosphate acyltransferase (C16:0), EC 2.3.1.15
   Glycerol 3-phosphate + Palmitoyl-ACP (n-C16:0ACP) -> 1-hexadecanoyl-sn-glycerol 3-phosphate + acyl carrier protein  (cytosol)
   Genes: SEEE1441_RS31035 or (SEEE1441_RS41205 and SEEE1441_RS38510)
   MetaNetX MNXR69067

51. palmitoyl-1-acylglycerol-3-phosphate O-acyltransferase, EC 2.3.1.51
   1-hexadecanoyl-sn-glycerol 3-phosphate + Palmitoyl-CoA (n-C16:0CoA) -> CoA + 1,2-dihexadecanoyl-sn-glycerol 3-phosphate  (cytosol)
   Genes: SEEE1441_RS38345
   MetaNetX MNXR94332

52. CDP-diacylglycerol synthetase (n-C16:0), EC 2.7.7.41
   CTP + H+ + 1,2-dihexadecanoyl-sn-glycerol 3-phosphate -> CDP-1,2-dihexadecanoylglycerol + Diphosphate  (cytosol)
   Genes: SEEE1441_RS30665
   MetaNetX MNXR82153

53. CDP-Diacylglycerol pyrophostatase (n-C16:0), EC 3.6.1.26
   CDP-1,2-dihexadecanoylglycerol + H2O -> CMP + 2 H+ + 1,2-dihexadecanoyl-sn-glycerol 3-phosphate  (cytosol)
   Genes: SEEE1441_RS34270
   MetaNetX MNXR81885

54. Phosphatidylglycerol synthase (n-C16:0), EC 2.7.8.5
   CDP-1,2-dihexadecanoylglycerol + Glycerol 3-phosphate -> CMP + H+ + Phosphatidylglycerophosphate (dihexadecanoyl, n-C16:0)  (cytosol)
   Genes: SEEE1441_RS44960
   MetaNetX MNXR69695

55. phosphatidylglycerol phosphate phosphatase (n-C16:0), EC 3.1.3.27
   H2O + Phosphatidylglycerophosphate (dihexadecanoyl, n-C16:0) -> Phosphatidylglycerol (dihexadecanoyl, n-C16:0) + phosphate  (cytosol)
   Genes: SEEE1441_RS32320 or SEEE1441_RS29120
   MetaNetX MNXR69683

56. Phosphatidylserine syntase (n-C16:0), EC 2.7.8.8
   CDP-1,2-dihexadecanoylglycerol + L-serine -> CMP + H+ + phosphatidylserine (dihexadecanoyl, n-C16:0)  (cytosol)
   Genes: SEEE1441_RS24745
   MetaNetX MNXR69815

57. Phosphatidylserine decarboxylase (n-C16:0), EC 4.1.1.65
   H+ + phosphatidylserine (dihexadecanoyl, n-C16:0) -> CO2 + phosphatidylethanolamine (dihexadecanoyl, n-C16:0)  (cytosol)
   Genes: SEEE1441_RS31570
   MetaNetX MNXR69804

58. 1-hexadecanoyl-sn-glycerol 3-phosphate O-acyltransferase (n-C16:0), EC 2.3.1.51
   1-hexadecanoyl-sn-glycerol 3-phosphate + Palmitoyl-ACP (n-C16:0ACP) -> acyl carrier protein + 1,2-dihexadecanoyl-sn-glycerol 3-phosphate  (cytosol)
   Genes: SEEE1441_RS38345
   MetaNetX MNXR81583

59. Lysophospholipase L1 (2-acylglycerophosphotidate, n-C16:0), EC 3.1.1.5
   1-hexadecanoyl-sn-glycerol 3-phosphate + H2O -> Glycerol 3-phosphate + H+ + Hexadecanoate (n-C16:0)  (cytosol)
   Genes: SEEE1441_RS24885
   MetaNetX MNXR69334

60. glycerol-3-phosphate acyltransferase (C16:1), EC 2.3.1.15
   Glycerol 3-phosphate + cis-hexadec-9-enoyl-[acyl-carrier protein] (n-C16:1) -> 1-hexadec-9-enoyl-sn-glycerol 3-phosphate + acyl carrier protein  (cytosol)
   Genes: SEEE1441_RS31035 or (SEEE1441_RS38510 and SEEE1441_RS41205)
   MetaNetX MNXR82925

61. 1-hexadec-7-enoyl-sn-glycerol 3-phosphate O-acyltransferase (n-C16:1), EC 2.3.1.51
   1-hexadec-9-enoyl-sn-glycerol 3-phosphate + cis-hexadec-9-enoyl-[acyl-carrier protein] (n-C16:1) -> acyl carrier protein + 1,2-dihexadec-9-enoyl-sn-glycerol 3-phosphate  (cytosol)
   Genes: SEEE1441_RS38345
   MetaNetX MNXR81585

62. CDP-diacylglycerol synthetase (n-C16:1), EC 2.7.7.41
   CTP + H+ + 1,2-dihexadec-9-enoyl-sn-glycerol 3-phosphate -> CDP-1,2-dihexadec-9-enoylglycerol + Diphosphate  (cytosol)
   Genes: SEEE1441_RS30665
   MetaNetX MNXR68652

63. CDP-Diacylglycerol pyrophostatase (n-C16:1), EC 3.6.1.26
   CDP-1,2-dihexadec-9-enoylglycerol + H2O -> CMP + 2 H+ + 1,2-dihexadec-9-enoyl-sn-glycerol 3-phosphate  (cytosol)
   Genes: SEEE1441_RS34270
   MetaNetX MNXR68493

64. Phosphatidylglycerol synthase (n-C16:1), EC 2.7.8.5
   CDP-1,2-dihexadec-9-enoylglycerol + Glycerol 3-phosphate -> CMP + H+ + Phosphatidylglycerophosphate (dihexadec-9-enoyl, n-C16:1)  (cytosol)
   Genes: SEEE1441_RS44960
   MetaNetX MNXR69697

65. phosphatidylglycerol phosphate phosphatase (n-C16:1), EC 3.1.3.27
   H2O + Phosphatidylglycerophosphate (dihexadec-9-enoyl, n-C16:1) -> Phosphatidylglycerol (dihexadec-9-enoyl, n-C16:1) + phosphate  (cytosol)
   Genes: SEEE1441_RS32320 or SEEE1441_RS29120
   MetaNetX MNXR69685

66. Phosphatidylserine syntase (n-C16:1), EC 2.7.8.8
   CDP-1,2-dihexadec-9-enoylglycerol + L-serine -> CMP + H+ + phosphatidylserine (dihexadec-9-enoyl, n-C16:1)  (cytosol)
   Genes: SEEE1441_RS24745
   MetaNetX MNXR69816

67. Phosphatidylserine decarboxylase (n-C16:1), EC 4.1.1.65
   H+ + phosphatidylserine (dihexadec-9-enoyl, n-C16:1) -> CO2 + phosphatidylethanolamine (dihexadec-9enoyl, n-C16:1)  (cytosol)
   Genes: SEEE1441_RS31570
   MetaNetX MNXR84036

68. Lysophospholipase L1 (2-acylglycerophosphotidate, n-C16:1), EC 3.1.1.5
   1-hexadec-9-enoyl-sn-glycerol 3-phosphate + H2O -> Glycerol 3-phosphate + H+ + Hexadecenoate (n-C16:1)  (cytosol)
   Genes: SEEE1441_RS24885
   MetaNetX MNXR80380

69. glycerol-3-phosphate acyltransferase (C18:0), EC 2.3.1.15
   Glycerol 3-phosphate + Octadecanoyl-ACP (n-C18:0ACP) -> 1-octadecanoyl-sn-glycerol 3-phosphate + acyl carrier protein  (cytosol)
   Genes: SEEE1441_RS31035 or (SEEE1441_RS38510 and SEEE1441_RS41205)
   MetaNetX MNXR82926

70. stearoyl-1-acylglycerol-3-phosphate O-acyltransferase, EC 2.3.1.51
   1-octadecanoyl-sn-glycerol 3-phosphate + Stearoyl-CoA (n-C18:0CoA) -> CoA + 1,2-dioctadecanoyl-sn-glycerol 3-phosphate  (cytosol)
   Genes: SEEE1441_RS38345
   MetaNetX MNXR94334

71. CDP-diacylglycerol synthetase (n-C18:0), EC 2.7.7.41
   CTP + H+ + 1,2-dioctadecanoyl-sn-glycerol 3-phosphate -> CDP-1,2-dioctadecanoylglycerol + Diphosphate  (cytosol)
   Genes: SEEE1441_RS30665
   MetaNetX MNXR82154

72. CDP-Diacylglycerol pyrophostatase (n-C18:0), EC 3.6.1.26
   CDP-1,2-dioctadecanoylglycerol + H2O -> CMP + 2 H+ + 1,2-dioctadecanoyl-sn-glycerol 3-phosphate  (cytosol)
   Genes: SEEE1441_RS34270
   MetaNetX MNXR81886

73. Phosphatidylglycerol synthase (n-C18:0), EC 2.7.8.5
   CDP-1,2-dioctadecanoylglycerol + Glycerol 3-phosphate -> CMP + H+ + Phosphatidylglycerophosphate (dioctadecanoyl, n-C18:0)  (cytosol)
   Genes: SEEE1441_RS44960
   MetaNetX MNXR69698

74. phosphatidylglycerol phosphate phosphatase (n-C18:0), EC 3.1.3.27
   H2O + Phosphatidylglycerophosphate (dioctadecanoyl, n-C18:0) -> Phosphatidylglycerol (dioctadecanoyl, n-C18:0) + phosphate  (cytosol)
   Genes: SEEE1441_RS32320 or SEEE1441_RS29120
   MetaNetX MNXR69686

75. Phosphatidylserine syntase (n-C18:0), EC 2.7.8.8
   CDP-1,2-dioctadecanoylglycerol + L-serine -> CMP + H+ + phosphatidylserine (dioctadecanoyl, n-C18:0)  (cytosol)
   Genes: SEEE1441_RS24745
   MetaNetX MNXR69817

76. Phosphatidylserine decarboxylase (n-C18:0), EC 4.1.1.65
   H+ + phosphatidylserine (dioctadecanoyl, n-C18:0) -> CO2 + phosphatidylethanolamine (dioctadecanoyl, n-C18:0)  (cytosol)
   Genes: SEEE1441_RS31570
   MetaNetX MNXR69806

77. 1-octadecanoyl-sn-glycerol 3-phosphate O-acyltransferase (n-C18:0), EC 2.3.1.51
   1-octadecanoyl-sn-glycerol 3-phosphate + Octadecanoyl-ACP (n-C18:0ACP) -> acyl carrier protein + 1,2-dioctadecanoyl-sn-glycerol 3-phosphate  (cytosol)
   Genes: SEEE1441_RS38345
   MetaNetX MNXR81586

78. Lysophospholipase L1 (2-acylglycerophosphotidate, n-C18:0), EC 3.1.1.5
   1-octadecanoyl-sn-glycerol 3-phosphate + H2O -> Glycerol 3-phosphate + H+ + octadecanoate (n-C18:0)  (cytosol)
   Genes: SEEE1441_RS24885
   MetaNetX MNXR69336

79. glycerol-3-phosphate acyltransferase (C18:1), EC 2.3.1.15
   Glycerol 3-phosphate + cis-octadec-11-enoyl-[acyl-carrier protein] (n-C18:1) -> 1-octadec-11-enoyl-sn-glycerol 3-phosphate + acyl carrier protein  (cytosol)
   Genes: SEEE1441_RS31035 or (SEEE1441_RS38510 and SEEE1441_RS41205)
   MetaNetX MNXR82928

80. 1-octadec-7-enoyl-sn-glycerol 3-phosphate O-acyltransferase (n-C18:1), EC 2.3.1.51
   1-octadec-11-enoyl-sn-glycerol 3-phosphate + cis-octadec-11-enoyl-[acyl-carrier protein] (n-C18:1) -> acyl carrier protein + 1,2-dioctadec-11-enoyl-sn-glycerol 3-phosphate  (cytosol)
   Genes: SEEE1441_RS38345
   MetaNetX MNXR81588

81. CDP-diacylglycerol synthetase (n-C18:1), EC 2.7.7.41
   CTP + H+ + 1,2-dioctadec-11-enoyl-sn-glycerol 3-phosphate -> CDP-1,2-dioctadec-11-enoylglycerol + Diphosphate  (cytosol)
   Genes: SEEE1441_RS30665
   MetaNetX MNXR68654

82. CDP-Diacylglycerol pyrophostatase (n-C18:1), EC 3.6.1.26
   CDP-1,2-dioctadec-11-enoylglycerol + H2O -> CMP + 2 H+ + 1,2-dioctadec-11-enoyl-sn-glycerol 3-phosphate  (cytosol)
   Genes: SEEE1441_RS34270
   MetaNetX MNXR68495

83. Phosphatidylglycerol synthase (n-C18:1), EC 2.7.8.5
   CDP-1,2-dioctadec-11-enoylglycerol + Glycerol 3-phosphate -> CMP + H+ + Phosphatidylglycerophosphate (dioctadec-11-enoyl, n-C18:1)  (cytosol)
   Genes: SEEE1441_RS44960
   MetaNetX MNXR69699

84. phosphatidylglycerol phosphate phosphatase (n-C18:1), EC 3.1.3.27
   H2O + Phosphatidylglycerophosphate (dioctadec-11-enoyl, n-C18:1) -> Phosphatidylglycerol (dioctadec-11-enoyl, n-C18:1) + phosphate  (cytosol)
   Genes: SEEE1441_RS32320 or SEEE1441_RS29120
   MetaNetX MNXR69687

85. Phosphatidylserine syntase (n-C18:1), EC 2.7.8.8
   CDP-1,2-dioctadec-11-enoylglycerol + L-serine -> CMP + H+ + phosphatidylserine (dioctadec-11-enoyl, n-C18:1)  (cytosol)
   Genes: SEEE1441_RS24745
   MetaNetX MNXR69818

86. Phosphatidylserine decarboxylase (n-C18:1), EC 4.1.1.65
   H+ + phosphatidylserine (dioctadec-11-enoyl, n-C18:1) -> CO2 + phosphatidylethanolamine (dioctadec-11-enoyl, n-C18:1)  (cytosol)
   Genes: SEEE1441_RS31570
   MetaNetX MNXR69807

87. Lysophospholipase L1 (2-acylglycerophosphotidate, n-C18:1), EC 3.1.1.5
   1-octadec-11-enoyl-sn-glycerol 3-phosphate + H2O -> Glycerol 3-phosphate + H+ + octadecenoate (n-C18:1)  (cytosol)
   Genes: SEEE1441_RS24885
   MetaNetX MNXR69337

88. anteisopentadecanoyl-glycerol-3-phosphate O-acyltransferase, EC 2.3.1.15
   fa4coa,Anteiso-C15:0 CoA Anteisopentadecanoyl-CoA + Glycerol 3-phosphate + H+ -> 1-anteisopentadecanoyl-sn-glycerol 3-phosphate (12-methyl-tetradecanoyl, anteiso-C15) + CoA  (cytosol)
   Genes: SEEE1441_RS31035 or (SEEE1441_RS38510 and SEEE1441_RS41205)
   MetaNetX MNXR28666

89. anteisopentadecanoyl-1-acylglycerol-3-phosphate O-acyltransferase, EC 2.3.1.51
   1-anteisopentadecanoyl-sn-glycerol 3-phosphate (12-methyl-tetradecanoyl, anteiso-C15) + fa4coa,Anteiso-C15:0 CoA Anteisopentadecanoyl-CoA -> CoA + H+ + 1,2-dianteisopentadecanoyl-sn-glycerol 3-phosphate (12-methyl-tetradecanoyl, anteiso-C15)  (cytosol)
   Genes: SEEE1441_RS38345
   MetaNetX MNXR28675

90. anteisopentadecanoyl-phosphatidate cytidylyltransferase, EC 2.7.7.41
   CTP + H+ + 1,2-dianteisopentadecanoyl-sn-glycerol 3-phosphate (12-methyl-tetradecanoyl, anteiso-C15) -> CDP-1,2-dianteisopentadecanoylglycerol (12-methyl-tetradecanoyl, anteiso-C15) + Diphosphate  (cytosol)
   Genes: SEEE1441_RS30665
   MetaNetX MNXR80505

91. anteisopentadecanoyl-CDPdiacylglycerolsn-glycerol-3-phosphate 3-phosphatidyltransferase, EC 2.7.8.5
   CDP-1,2-dianteisopentadecanoylglycerol (12-methyl-tetradecanoyl, anteiso-C15) + Glycerol 3-phosphate -> CMP + H+ + Phosphatidylglycerophosphate (12-methyl-tetradecanoyl, anteiso-C15)  (cytosol)
   Genes: SEEE1441_RS44960
   MetaNetX MNXR28720

92. anteisopentadecanoyl-Phosphatidylglycerophosphate phosphohydrolase, EC 3.1.3.27
   H2O + Phosphatidylglycerophosphate (12-methyl-tetradecanoyl, anteiso-C15) -> Phosphatidylglycerol (12-methyl-tetradecanoyl, anteiso-C15) + phosphate  (cytosol)
   Genes: SEEE1441_RS32320 or SEEE1441_RS29120
   MetaNetX MNXR28726

93. anteisopentadecanoyl-CDPdiacylglycerol-serine O-phosphatidyltransferase, EC 2.7.8.8
   CDP-1,2-dianteisopentadecanoylglycerol (12-methyl-tetradecanoyl, anteiso-C15) + L-serine -> CMP + H+ + Phosphatidylserine (12-methyl-tetradecanoyl, anteiso-C15)  (cytosol)
   Genes: SEEE1441_RS24745
   MetaNetX MNXR28687

94. anteisopentadecanoyl-phosphatidylserine decarboxylase, EC 4.1.1.65
   H+ + Phosphatidylserine (12-methyl-tetradecanoyl, anteiso-C15) -> CO2 + Phosphatidylethanolamine (12-methyl-tetradecanoyl, anteiso-C15)  (cytosol)
   Genes: SEEE1441_RS31570
   MetaNetX MNXR28693

95. anteisoheptadecanoyl-glycerol-3-phosphate O-acyltransferase, EC 2.3.1.15
   fa12coa,Anteiso-C17:0 CoA Anteisoheptadecanoyl-CoA + Glycerol 3-phosphate -> 1-anteisoheptadecanoyl-sn-glycerol 3-phosphate (14-methyl-hexadecanoyl, anteiso-C17) + CoA  (cytosol)
   Genes: SEEE1441_RS31035 or (SEEE1441_RS38510 and SEEE1441_RS41205)
   MetaNetX MNXR28663

96. anteisoheptadecanoyl-1-acylglycerol-3-phosphate O-acyltransferase, EC 2.3.1.51
   1-anteisoheptadecanoyl-sn-glycerol 3-phosphate (14-methyl-hexadecanoyl, anteiso-C17) + fa12coa,Anteiso-C17:0 CoA Anteisoheptadecanoyl-CoA -> CoA + 1,2-dianteisoheptadecanoyl-sn-glycerol 3-phosphate (14-methyl-hexadecanoyl, anteiso-C17)  (cytosol)
   Genes: SEEE1441_RS38345
   MetaNetX MNXR28671

97. anteisoheptadecanoyl-phosphatidate cytidylyltransferase, EC 2.7.7.41
   CTP + H+ + 1,2-dianteisoheptadecanoyl-sn-glycerol 3-phosphate (14-methyl-hexadecanoyl, anteiso-C17) -> CDP-1,2-dianteisoheptadecanoylglycerol (14-methyl-hexadecanoyl, anteiso-C17) + Diphosphate  (cytosol)
   Genes: SEEE1441_RS30665
   MetaNetX MNXR80502